Phospholipid Biosynthesis in an organism or community that the file does not name
Subsystem of GintestinalisAssemblageBGS (maureencarey/paradigm), a genome-scale metabolic model of an organism or community that the file does not name. It holds 7 reactions and 8 genes.
The model file names no subsystems; reactions are grouped by the subsystem or pathway that their identifiers have in BiGG, VMH, KEGG or MetaCyc, so a group may be only a fragment of its pathway.

- ATP + 0.01 Phosphatidyl 1D myo inositol yeast specific => ADP + H+ + 0.01 Phosphatidyl 1D myo 3 inositol yeast specific in the cytosol. 1 phosphatidylinositol 3 kinase  yeast specific, encoded by GL50581_144-t26_1-p1 or GL50581_3614-t26_1-p1. MetaNetX MNXR102847.
- ATP + 0.01 Phosphatidyl 1D myo 3 inositol yeast specific => ADP + H+ + 0.01 1 Phosphatidyl D myo inositol 3 5 bisphosphate yeast specific in the cytosol. Phosphatidylinositol 3 phosphate 5 kinase  yeast specfic, encoded by GL50581_4212-t26_1-p1. MetaNetX MNXR102710.
- H2O + 0.01 1 Phosphatidyl D myo inositol 3 5 bisphosphate yeast specific => Phosphate + 0.01 Phosphatidyl 1D myo 3 inositol yeast specific in the cytosol. 1 phosphatidylinositol 3 5 bisphosphate 5 phosphatase  yeast specific, encoded by GL50581_2449-t26_1-p1 or GL50581_3898-t26_1-p1. MetaNetX MNXR102701.
- CTP + H+ + 0.01 Phosphatidate yeast specific => 0.01 CDPdiacylglycerol yeast specific + Diphosphate in the cytosol. CDP Diacylglycerol synthetase  yeast specific, encoded by GL50581_2649-t26_1-p1. MetaNetX MNXR97171.
- ATP + 0.01 Phosphatidyl 1D myo inositol yeast specific => ADP + H+ + 0.01 Phosphatidyl 1D myo 4 inositol yeast specific in the cytosol. Phosphatidylinositol 4 kinase  yeast specific, encoded by GL50581_1085-t26_1-p1. MetaNetX MNXR102848.
- ATP + 0.01 Phosphatidyl 1D myo 4 inositol yeast specific => ADP + H+ + 0.01 1 Phosphatidyl D myo inositol 4 5 bisphosphate yeast specific in the cytosol. Phosphatidylinositol 4 phosphate 5 kinase  yeast specfic, encoded by GL50581_4088-t26_1-p1 or GL50581_4212-t26_1-p1. MetaNetX MNXR102788.
- H2O + 0.01 1 Phosphatidyl D myo inositol 4 5 bisphosphate yeast specific => Phosphate + 0.01 Phosphatidyl 1D myo 4 inositol yeast specific in the cytosol. 1 phosphatidylinositol 4 5 bisphosphate 5 phosphatase  yeast specific, encoded by GL50581_3898-t26_1-p1. MetaNetX MNXR102712.